One subsystem of Lactobacillus casei strain HZ-1 (Tjmoutinho/Lactobacillus), a genome-scale metabolic model of Lacticaseibacillus casei: 10 reactions and 9 genes.
The model file names no subsystems; reactions are grouped by the subsystem or pathway that their identifiers have in BiGG, VMH, KEGG or MetaCyc, so a group may be only a fragment of its pathway.

1. sn-Glycero-3-phosphocholine glycerophosphohydrolase, EC 3.1.4.2, 3.1.4.46
   H2O + Glycerophosphocholine -> H+ + Glycerol-3-phosphate + Choline  (cytosol)
   Genes: 1582__SBML_DOTYSBML_DOT__peg_._163 or 1582__SBML_DOTYSBML_DOT__peg_._2312 or 1582__SBML_DOTYSBML_DOT__peg_._2816

2. sn-Glycerol-3-phosphate:NADP+ 2-oxidoreductase, EC 1.1.1.94
   NADP + Glycerol-3-phosphate <-> NADPH + H+ + Glycerone-phosphate  (cytosol)
   Genes: 1582__SBML_DOTYSBML_DOT__peg_._438 or 1582__SBML_DOTYSBML_DOT__peg_._438

3. sn-Glycerol-3-phosphate:NAD+ 2-oxidoreductase, EC 1.1.1.8, 1.1.1.94
   NAD + Glycerol-3-phosphate <-> NADH + H+ + Glycerone-phosphate  (cytosol)
   Genes: 1582__SBML_DOTYSBML_DOT__peg_._438 or 1582__SBML_DOTYSBML_DOT__peg_._438

4. Acyl-CoA:glycerone-phosphate O-acyltransferase, EC 2.3.1.42
   Glycerone-phosphate + Acyl-CoA <-> CoA + Acylglycerone phosphate  (cytosol)
   Genes: 1582__SBML_DOTYSBML_DOT__peg_._352

5. sn-Glycerol-3-phosphate:(acceptor) 2-oxidoreductase, EC 1.1.5.3, 1.1.99.5
   FAD + H+ + Glycerol-3-phosphate <-> Glycerone-phosphate + FADH2  (cytosol)
   Genes: 1582__SBML_DOTYSBML_DOT__peg_._726

6. sn-Glycero-3-phosphoethanolamine glycerophosphohydrolase, EC 3.1.4.2, 3.1.4.46
   H2O + Glycerophosphoethanolamine <-> H+ + Glycerol-3-phosphate + Aminoethanol  (cytosol)
   Genes: 1582__SBML_DOTYSBML_DOT__peg_._163 or 1582__SBML_DOTYSBML_DOT__peg_._2312 or 1582__SBML_DOTYSBML_DOT__peg_._2816

7. CTP:sn-glycerol-3-phosphate cytidylyltransferase, EC 2.7.7.39
   CTP + Glycerol-3-phosphate -> PPi + CDPglycerol  (cytosol)

8. ethanolamine ammonia-lyase (acetaldehyde-forming), EC 4.3.1.7
   Aminoethanol <-> NH3 + Acetaldehyde  (cytosol)
   Genes: 1582__SBML_DOTYSBML_DOT__peg_._2736

9. ATP:choline phosphotransferase, EC 2.7.1.32
   ATP + Choline <-> ADP + H+ + Phosphocholine  (cytosol)
   Genes: 1582__SBML_DOTYSBML_DOT__peg_._2246

10. CTP:ethanolamine-phosphate cytidylyltransferase, EC 2.7.7.14
   CTP + Phosphoethanolamine <-> PPi + CDPethanolamine  (cytosol)
   Genes: 1582__SBML_DOTYSBML_DOT__peg_._209

Genes: 1582__SBML_DOTYSBML_DOT__peg_._2736, 1582__SBML_DOTYSBML_DOT__peg_._438, 1582__SBML_DOTYSBML_DOT__peg_._163, 1582__SBML_DOTYSBML_DOT__peg_._2312, 1582__SBML_DOTYSBML_DOT__peg_._2816, 1582__SBML_DOTYSBML_DOT__peg_._209, 1582__SBML_DOTYSBML_DOT__peg_._2246, 1582__SBML_DOTYSBML_DOT__peg_._352, 1582__SBML_DOTYSBML_DOT__peg_._726

Subsystem: Glycerophospholipid metabolism